KBase model GCF_000819445.1, a genome-scale metabolic model of Corynebacterium humireducens NBRC 106098 = DSM 45392: subsystems with one or two reactions
The model file names no subsystems; reactions are grouped by the subsystem or pathway that their identifiers have in BiGG, VMH, KEGG or MetaCyc, so a group may be only a fragment of its pathway.

Cysteine Metabolism
1. Sulfate adenyltransferase (rxn09240_c0)
   H2O + ATP + GTP + Sulfate <-> Phosphate + PPi + GDP + H+ + APS  (cytosol)
   Genes: B842_RS11965 and B842_RS11960
2. O3-acetyl-L-serine:thiosulfate 2-amino-2-carboxyethyltransferase (reducing, L-cysteine-forming) (rxn05733_c0), EC 2.5.1.47, 2.5.1.49
   H2S2O3 + O-Acetyl-L-serine + trdrd -> Acetate + H+ + Sulfite + L-Cysteine + trdox  (cytosol)
   Genes: B842_RS10900 and B842_RS05920

(aminomethyl)phosphonate degradation
1. diphosphate phosphohydrolase (rxn00001_c0), EC 3.6.1.1
   H2O + PPi -> 2 Phosphate + H+  (cytosol)
   Genes: B842_RS11515

Taurine and hypotaurine metabolism
1. ATP:acetate phosphotransferase (rxn00225_c0), EC 2.7.2.1, 2.7.2.15
   ATP + Acetate <-> ADP + Acetylphosphate  (cytosol)
   Genes: B842_RS11715
2. acetyl-CoA:phosphate acetyltransferase (rxn00173_c0), EC 2.3.1.8
   Phosphate + Acetyl-CoA <-> CoA + Acetylphosphate  (cytosol)
   Genes: B842_RS11720

Transport, Vacuolar
1. H2Ot5 (rxn05319_c0)
   H2O [cytosol] -> H2O [extracellular space]
2. GLUt2 (rxn05297_c0)
   L-Glutamate [extracellular space] + H+ [extracellular space] <-> L-Glutamate [cytosol] + H+ [cytosol]
   Genes: B842_RS12850

Purine and Pyrimidine Biosynthesis
1. dihydroorotic acid (menaquinone-8) (rxn08336_c0), EC 1.3.3.1
   S-Dihydroorotate + Menaquinone 8 -> Orotate + Menaquinol 8  (cytosol)
   Genes: B842_RS06875

Vitamin B12 metabolism
1. Precorrin 3A + Oxygen <=> Precorrin 3B (rxn11545_c0)
   0.5 O2 + H+ + Precorrin 3A <-> Precorrin 3B  (cytosol)
   Genes: B842_RS07010

Butirosin and neomycin biosynthesis
1. FMNH2:NAD+ oxidoreductase (rxn03974_c0), EC 1.5.1.-, 1.5.1.29, 1.5.1.39
   NADH + FMN + 2 H+ -> NAD + FMNH2  (cytosol)
   Genes: B842_RS07435

catechol degradation to beta-ketoadipate
1. 2,5-Dihydro-5-oxofuran-2-acetate lyase (decyclizing) (rxn02782_c0), EC 5.5.1.1
   Muconolactone <-> H+ + cis,cis-Muconate  (cytosol)
   Genes: B842_RS10340
2. 5-oxo-2,5-dihydrofuran-2-acetate delta3-delat2-isomerase (rxn02971_c0), EC 5.3.3.4
   Muconolactone <-> 3-oxoadipate-enol-lactone  (cytosol)
   Genes: B842_RS05370

Teichoic acid biosynthesis
1. trans-hexaprenyltranstransferase (rxn03891_c0), EC 2.5.1.-, 2.5.1.30
   Isopentenyldiphosphate + all-trans-Hexaprenyl diphosphate -> PPi + H+ + all-trans-Heptaprenyl diphosphate  (cytosol)
   Genes: B842_RS01650

Carbon fixation in photosynthetic organisms
1. Sedoheptulose 1,7-bisphosphate D-glyceraldehyde-3-phosphate-lyase (rxn01334_c0), EC 4.1.2.-, 4.1.2.13
   Sedoheptulose 1,7-bisphosphate <-> Glycerone-phosphate + D-Erythrose4-phosphate  (cytosol)
   Genes: B842_RS11770
2. D-Fructose 6-phosphate:D-glyceraldehyde-3-phosphate glycolaldehyde transferase (rxn00785_c0), EC 2.2.1.1
   D-fructose-6-phosphate + Glyceraldehyde3-phosphate <-> D-Xylulose5-phosphate + D-Erythrose4-phosphate  (cytosol)
   Genes: B842_RS07095

Peptidoglycan Metabolism
1. Undecaprenyl-diphospho-N-acetylmuramoyl-(N-acetylglucosamine)- (rxn03406_c0), EC 6.3.1.2
   ATP + NH3 + Undecaprenyl-diphospho-N-acetylmuramoyl-(N-acetylglucosamine)-L-alanyl-D-glutamyl-L-lysyl-D-alanyl-D-alanine -> ADP + Phosphate + H+ + Undecaprenyl-diphospho-N-acetylmuramoyl-(N-acetylglucosamine)-L-alanyl-D-glutaminyl-L-lysyl-D-alanyl-D-alanine  (cytosol)
   Genes: B842_RS09260 and B842_RS09170 and B842_RS09120

Aminobenzoate degradation
1. Acylamide aminohydrolase (rxn03869_c0), EC 3.5.1.4
   H2O + Benzamide -> NH3 + Benzoate  (cytosol)
   Genes: B842_RS11870
2. 4-Nitrophenyl phosphate phosphohydrolase (rxn02166_c0), EC 3.1.3.1, 3.1.3.2, 3.1.3.41
   H2O + 4-Nitrophenyl phosphate -> Phosphate + PNP  (cytosol)
   Genes: B842_RS08755

Sulfur metabolism
1. AMP,sulfite:thioredoxin-disulfide oxidoreductase(adenosine-5'-phosphosulfate-forming) (rxn05256_c0), EC 1.8.4.10
   APS + trdrd -> AMP + H+ + Sulfite + trdox  (cytosol)
   Genes: B842_RS11970
2. adenosine 3',5'-bisphosphate,sulfite:oxidized-thioredoxin oxidoreductase (3'-phosphoadenosine-5'-phosphosulfate -forming) (rxn05239_c0), EC 1.8.4.8
   3-phosphoadenylylsulfate + trdrd -> Adenosine 3-5-bisphosphate + H+ + Sulfite + trdox  (cytosol)
   Genes: B842_RS11970

Pentose and glucuronate interconversions
1. UTP:alpha-D-glucose-1-phosphate uridylyltransferase (rxn00213_c0), EC 2.7.7.9
   UTP + Glucose-1-phosphate <-> PPi + UDP-glucose  (cytosol)
   Genes: B842_RS03950
2. L-Arabitol:NADP+ 1-oxidoreductase (rxn01291_c0), EC 1.1.1.21
   NADP + L-Lyxitol <-> NADPH + H+ + L-Arabinose  (cytosol)
   Genes: B842_RS10390 and B842_RS03250

Lipoic acid metabolism
1. ATP:lipoate adenylyltransferase (rxn07584_c0), EC 2.7.7.63
   ATP + Lipoate <-> PPi + Lipoyl-AMP  (cytosol)
   Genes: B842_RS04860

superoxide radicals degradation
1. Superoxide:superoxide oxidoreductase (rxn00206_c0), EC 1.15.1.1
   2 H+ + 2 O2- -> O2 + H2O2  (cytosol)
   Genes: B842_RS12435

superpathway of chorismate metabolism
1. GTP 7,8-8,9-dihydrolase (rxn00299_c0), EC 3.5.4.16
   H2O + GTP -> Formate + H+ + 7,8-Dihydroneopterin 3'-triphosphate  (cytosol)
   Genes: B842_RS11480
2. 1,4-dihydroxy-2-naphthoate octaprenyltransferase (rxn08333_c0), EC 2.5.1.74
   1-4-Dihydroxy-2-naphthoate + Farnesylfarnesylgeraniol -> CO2 + PPi + 2-Demethylmenaquinol 8  (cytosol)

TCA cycle VII (acetate-producers)
1. FAD-dependent malate dehydrogenase (rxn08900_c0), EC 1.1.5.4, 1.1.99.16
   L-Malate + Ubiquinone-8 -> Oxaloacetate + Ubiquinol-8  (cytosol)
   Genes: B842_RS08250

Lysine degradation
1. 6-Amino-2-oxohexanoate cyclation (rxn02916_c0)
   2-Oxo-6-aminocaproate -> H2O + H+ + delta1-Piperideine-2-carboxylate  (cytosol)
2. Butanoyl-CoA:(acceptor) 2,3-oxidoreductase (rxn00868_c0), EC 1.3.1.44, 1.3.8.1
   NADH + H+ + Crotonyl-CoA -> NAD + Butyryl-CoA  (cytosol)
   Genes: B842_RS05835

Tyrosine metabolism
1. 3-Hydroxyphenylacetate,NADH:oxygen oxidoreductase (3-hydroxylating) (rxn02363_c0), EC 1.14.13.3, 1.14.14.9
   NADH + O2 + H+ + 3-Hydroxyphenylacetate -> H2O + NAD + Homoprotocatechuate  (cytosol)
   Genes: B842_RS09975
2. 4-hydroxyphenylacetate,NADH:oxygen oxidoreductase (3-hydroxylating) (rxn01945_c0), EC 1.14.13.3, 1.14.14.9
   NADH + O2 + H+ + 4-Hydroxyphenylacetate -> H2O + NAD + Homoprotocatechuate  (cytosol)
   Genes: B842_RS09975

Tryptophan metabolism
1. L-tryptophan indole-lyase (deaminating; pyruvate-forming) (rxn00473_c0), EC 4.1.99.1
   H2O + L-Tryptophan -> NH3 + Pyruvate + indol  (cytosol)
   Genes: B842_RS02180
2. Indole-3-acetamide amidohydrolase (rxn02222_c0), EC 3.5.1.4
   H2O + Indole-3-acetamide -> NH3 + Indoleacetate  (cytosol)
   Genes: B842_RS11870

Alanine and Aspartate Metabolism
1. D-Amino acid dehydrogenase (rxn08291_c0), EC 1.4.99.1
   H2O + FAD + H+ + D-Alanine <-> NH3 + Pyruvate + FADH2  (cytosol)
   Genes: B842_RS06665

Glutathione metabolism
1. L-cysteinylglycine dipeptidase (rxn00650_c0), EC 3.4.11.1, 3.4.11.2, 3.4.11.23
   H2O + Cys-Gly <-> Glycine + L-Cysteine  (cytosol)
   Genes: (B842_RS08270 and B842_RS01990) or B842_RS09060 or B842_RS07330 or B842_RS10440
2. glutathione gamma-glutamylaminopeptidase (rxn00350_c0), EC 2.3.2.2, 3.4.19.13
   L-Glutamate + Cys-Gly -> H2O + GSH  (cytosol)

heterolactic fermentation
1. rxn11040 (rxn11040_c0), EC 1.1.1.343, 1.1.1.44
   NAD + 6-Phospho-D-gluconate <-> NADH + CO2 + D-Ribulose5-phosphate  (cytosol)
   Genes: B842_RS06630

ATP biosynthesis
1. F(1)-ATPase (rxn10042_c0), EC 3.6.3.14, 7.1.2.2
   ADP [cytosol] + Phosphate [cytosol] + 4 H+ [extracellular space] <-> H2O [cytosol] + ATP [cytosol] + 3 H+ [cytosol]
   Genes: B842_RS05495 and B842_RS05510 and B842_RS05505 and B842_RS05490 and B842_RS05500

Biotin metabolism
1. S-Adenosyl-L-methionine:8-amino-7-oxononanoate aminotransferase (rxn02312_c0), EC 2.6.1.62
   S-Adenosyl-L-methionine + 8-Amino-7-oxononanoate <-> 7-8-Diaminononanoate + S-Adenosyl-4-methylthio-2-oxobutanoate  (cytosol)
   Genes: B842_RS06440
2. 7,8-Diaminononanoate:carbon-dioxide cyclo-ligase (rxn02277_c0), EC 6.3.3.3
   ATP + CO2 + 7-8-Diaminononanoate -> ADP + Phosphate + 3 H+ + Dethiobiotin  (cytosol)
   Genes: B842_RS06445

adenosylcobalamin biosynthesis II (aerobic)
1. S-adenosyl-L-methionine:uroporphyrinogen-III C-methyltransferase (rxn05005_c0), EC 2.1.1.107
   S-Adenosyl-L-methionine + UroporphyrinogenIII <-> S-Adenosyl-homocysteine + H+ + Precorrin 1  (cytosol)
   Genes: B842_RS11945 and B842_RS01485
2. S-adenosyl-L-methionine:precorrin-1 C-methyltransferase (rxn05006_c0), EC 2.1.1.107
   S-Adenosyl-L-methionine + Precorrin 1 <-> S-Adenosyl-homocysteine + Precorrin 2  (cytosol)
   Genes: B842_RS11945 and B842_RS01485

D-Alanine metabolism
1. alanine racemase (rxn00283_c0), EC 5.1.1.1
   L-Alanine <-> D-Alanine  (cytosol)
   Genes: B842_RS02135
2. D-AlanineD-Alanine ligase (ADP-forming) (rxn00851_c0), EC 6.3.2.4
   ATP + 2 D-Alanine -> ADP + Phosphate + H+ + Ala-Ala  (cytosol)

Butanoate metabolism
1. Acetoacetate:CoA ligase (AMP-forming) (rxn00988_c0), EC 6.2.1.16
   ATP + CoA + Acetoacetate -> PPi + AMP + H+ + Acetoacetyl-CoA  (cytosol)
   Genes: B842_RS03820 or (B842_RS09705 and B842_RS01385 and B842_RS01205 and B842_RS03820)

aerobic respiration I (cytochrome c)
1. dihydronicotinamide adenine dinucleotide-coenzyme Q reductase (rxn08975_c0), EC 1.6.5.2, 1.6.5.3, 1.6.5.9
   NADH + H+ + Ubiquinone-8 -> NAD + Ubiquinol-8  (cytosol)
   Genes: B842_RS07065
2. fumarate reductase complex (i.e. FRD, involved in anaerobic respiration, repressed in aerobic respiration) (rxn09272_c0), EC 1.3.5.1, 1.3.99.1
   Succinate + Ubiquinone-8 <-> Fumarate + Ubiquinol-8  (cytosol)
   Genes: B842_RS01315 or (B842_RS01320 and B842_RS01315)

Synthesis and degradation of ketone bodies
1. (S)-3-hydroxy-3-methylglutaryl-CoA acetoacetate-lyase (acetyl-CoA-forming) (rxn00991_c0), EC 4.1.3.4
   HMG-CoA <-> Acetyl-CoA + Acetoacetate  (cytosol)
   Genes: B842_RS03815
2. succinyl-CoA:acetoacetate CoA-transferase (rxn00290_c0), EC 2.8.3.5
   Succinyl-CoA + Acetoacetate <-> Succinate + Acetoacetyl-CoA  (cytosol)
   Genes: (B842_RS03830 and B842_RS10230) or B842_RS03825

ophiobolin F biosynthesis
1. geranylgeranyl-diphosphate:isopentenyl-diphosphate transtransferase (rxn05287_c0), EC 2.5.1.81
   Isopentenyldiphosphate + Geranylgeranyl diphosphate -> PPi + H+ + pendp  (cytosol)
   Genes: B842_RS01650

enterobacterial common antigen biosynthesis
1. UDP-N-acetyl-D-glucosamine:undecaprenyl-phosphate N-acetyl-D-glucosamine phosphotransferase (rxn08040_c0), EC 2.7.8.33
   UDP-N-acetylglucosamine + Undecaprenylphosphate <-> UMP + Undecaprenyl diphospho N-acetyl-glucosamine  (cytosol)
   Genes: B842_RS05465

Quinone Biosynthesis
1. PPTT (rxn03892_c0), EC 2.5.1.-, 2.5.1.33
   Isopentenyldiphosphate + pendp -> PPi + H+ + all-trans-Hexaprenyl diphosphate  (cytosol)
   Genes: B842_RS01650

pyruvate to cytochrome bo oxidase electron transfer
1. pyruvic (cytochrome b1) dehydrogenase (rxn09167_c0), EC 1.2.2.2, 1.2.5.1
   H2O + Pyruvate + Ubiquinone-8 -> CO2 + Acetate + Ubiquinol-8  (cytosol)
   Genes: B842_RS11210

long-chain fatty acid activation
1. acyl-coenzyme A ligase (rxn09449_c0), EC 6.2.1.3
   ATP + CoA + ocdca -> PPi + AMP + H+ + strcoa  (cytosol)
   Genes: B842_RS01385 and B842_RS09705 and B842_RS01205 and B842_RS03820
2. acyl-coenzyme A ligase (rxn05736_c0), EC 6.2.1.3
   ATP + CoA + Myristic acid -> PPi + AMP + H+ + Myristoyl-CoA  (cytosol)
   Genes: B842_RS01385 and B842_RS09705 and B842_RS01205 and B842_RS03820

Valine, leucine, and isoleucine metabolism
1. 3-Hydroxy-2-methylpropanoate:NAD+ oxidoreductase (rxn01480_c0), EC 1.1.1.31
   NAD + 3-Hydroxyisobutyrate <-> NADH + H+ + 3-Oxo-2-methylpropanoate  (cytosol)
   Genes: B842_RS02555 or B842_RS01260
2. 3-isopropylmalate dehydrogenase (rxn13022_c0)
   NAD + 2-Isopropylmalate -> NADH + CO2 + 4MOP  (cytosol)

Carbon fixation pathways in prokaryotes
1. Succinate:(acceptor) oxidoreductase (rxn00288_c0), EC 1.3.99.1
   Fumarate + FADH2 -> FAD + Succinate + H+  (cytosol)
   Genes: B842_RS01320 and B842_RS01315

superpathway of cytosolic glycolysis (plants), pyruvate dehydrogenase and TCA cycle
1. 2-Oxoglutarate dehydrogenase complex (rxn08094_c0), EC 1.2.1.M9, 1.2.4.2, 1.8.1.4
   NAD + CoA + 2-Oxoglutarate <-> NADH + CO2 + Succinyl-CoA  (cytosol)
   Genes: B842_RS05140 or B842_RS05140

Styrene degradation
1. AMID5 (rxn03839_c0), EC 3.5.1.4
   H2O + Acrylamide -> NH3 + Acrylate  (cytosol)
   Genes: B842_RS11870

trehalose biosynthesis I
1. UDPglucose:D-glucose-6-phosphate 1-alpha-D-glucosyltransferase (rxn00605_c0), EC 2.4.1.15
   UDP-glucose + D-glucose-6-phosphate <-> UDP + Trehalose 6-phosphate  (cytosol)
   Genes: B842_RS11250

Nucleotide Metabolism
1. adenylate kinase (Inorganic triphosphate) (rxn10052_c0)
   AMP + Triphosphate <-> ADP + PPi  (cytosol)
   Genes: B842_RS01985

superpathway of histidine, purine, and pyrimidine biosynthesis
1. (S)-dihydroorotate:quinone oxidoreductase (rxn08335_c0), EC 1.3.3.1, 1.3.5.2
   S-Dihydroorotate + Ubiquinone-8 -> Orotate + Ubiquinol-8  (cytosol)
   Genes: B842_RS06875

Respiration
1. Ferredoxin:NADP+ oxidoreductase (rxn05937_c0), EC 1.18.1.2
   NADP + H+ + Reducedferredoxin <-> NADPH + Oxidizedferredoxin  (cytosol)
   Genes: B842_RS11980 and B842_RS11725

sedoheptulose bisphosphate bypass
1. ATP:Sedoheptulose 7-phosphate 1-phosphotransferase (rxn01343_c0), EC 2.7.1.11
   ATP + Sedoheptulose7-phosphate <-> ADP + H+ + Sedoheptulose 1,7-bisphosphate  (cytosol)
   Genes: B842_RS05715

superpathway of purine nucleotides de novo biosynthesis II
1. glycinamide ribonucleotide transformylase (rxn04783_c0), EC 2.1.2.-
   ATP + Formate + GAR -> ADP + Phosphate + H+ + N-Formyl-GAR  (cytosol)
   Genes: B842_RS11740

pentose phosphate pathway (oxidative branch) I
1. D-glucose-6-phosphate:NADP+ 1-oxidoreductase (rxn00604_c0), EC 1.1.1.363, 1.1.1.49
   NADP + D-glucose-6-phosphate <-> NADPH + H+ + 6-phospho-D-glucono-1-5-lactone  (cytosol)
   Genes: B842_RS07105

Fatty acid activation
1. fatty-acid--CoA ligase (octadecenoate) (rxn09448_c0)
   ATP + CoA + octadecenoate <-> PPi + AMP + Octadecenoyl-CoA  (cytosol)
   Genes: B842_RS09705 and B842_RS01385 and B842_RS01205 and B842_RS03820

Alternate Carbon Metabolism
1. Amylomaltase (maltohexaose) (rxn08129_c0), EC 2.4.1.25
   Maltose + Maltohexaose <-> D-Glucose + Maltoheptaose  (cytosol)
   Genes: B842_RS09710

Lipid A-core biosynthesis (E. coli K-12)
1. heptosyltransferase I (LPS core synthesis) (rxn08710_c0), EC 2.4.-.-
   3 H+ + kdo2-lipid a + ADP-L-glycero-D-manno-heptose -> ADP + heptosyl-kdo2-lipidA  (cytosol)
2. heptosyltransferase II (LPS core synthesis) (rxn08711_c0), EC 2.-.-.-
   ADP-L-glycero-D-manno-heptose + heptosyl-kdo2-lipidA -> ADP + heptosyl-heptosyl-kdo2-lipidA  (cytosol)

L-lysine biosynthesis I
1. L-Aspartate-4-semialdehyde hydro-lyase (adding pyruvate and cyclizing) (rxn01644_c0), EC 4.2.1.52
   Pyruvate + L-Aspartate4-semialdehyde -> 2 H2O + H+ + Dihydrodipicolinate  (cytosol)

superpathway of (Kdo)2-lipid A biosynthesis
1. D-arabinose-5-phosphate aldose-ketose-isomerase (rxn01117_c0), EC 5.3.1.13
   D-Ribulose5-phosphate -> D-Arabinose5-phosphate  (cytosol)

Fatty Acid Metabolism
1. Fatty acid oxidation (n-C16:1) (rxn10663_c0)
   7 NADH + PPi + AMP + 8 Acetyl-CoA + 2 H+ + 6 FADH2 -> 7 H2O + ATP + 7 NAD + 8 CoA + 6 FAD + hexadecenoate  (cytosol)

Fatty acid synthesis
1. Fatty acid biosynthesis (n-C18:0) (rxn10954_c0)
   8 H2O + 16 NADP + 7 CO2 + 7 ACP + Octadecanoyl-ACP -> 16 NADPH + 15 H+ + Acetoacetyl-ACP + 7 Malonyl-acyl-carrierprotein-  (cytosol)